One subsystem of akk_GCF_026072915.1 (Zhangjyfree/fast-mic-manuscript), a genome-scale metabolic model of an organism or community that the file does not name: 4 reactions and 2 genes.

1. L-serine ammonia-lyase, EC 4.3.1.19
   L-Serine -> Pyruvate + NH3  (cytosol)

2. L-threonine ammonia-lyase (2-oxobutanoate-forming), EC 4.3.1.19
   L-Threonine -> NH3 + 2-Oxobutyrate  (cytosol)
   Genes: NZ_AP025943_1_677

3. propanoyl-CoA:formate C-propanoyltransferase, EC 2.3.1.-, 2.3.1.54
   CoA + 2-Oxobutyrate -> Formate + Propionyl-CoA  (cytosol)
   Genes: NZ_AP025943_1_213

4. 2-iminopropanoate deaminase, EC 3.5.99.10
   H2O + 2-iminiopropanoate -> Pyruvate + NH3  (cytosol)

Subsystem: L-threonine degradation I